mergedModel (LewisLabUCSD/celegans_reconciliation): Nucleotide interconversion, purine metabolism
Organism: Caenorhabditis elegans
3 reactions and 7 genes.

reaction | equation | compartment | EC | gene rule | PMID
3′,5′-cyclic-GMP phosphodiesterase | H2O + 3,5-Cyclic GMP → H+ + GMP | cytosol | 3.1.4.17, 3.1.4.35 | (pde-5 [WBGene00016328]) or (pdl-1 [WBGene00003966]) or (pde-1 [WBGene00011433]) or (pde-4 [WBGene00020114]) or (pde-6 [WBGene00022389]) or (pde-3 [WBGene00008443]) or (pde-2 [WBGene00011146]) | -
3′,5′-cyclic-GMP phosphodiesterase | H2O + 3,5-Cyclic GMP → H+ + GMP | mitochondrion | 3.1.4.17, 3.1.4.35 | pdl-1 [WBGene00003966] | -
3′,5′-cyclic-GMP phosphodiesterase | H2O + 3,5-Cyclic GMP → H+ + GMP | nucleus | 3.1.4.17, 3.1.4.35 | (pde-5 [WBGene00016328]) or (pdl-1 [WBGene00003966]) or (pde-1 [WBGene00011433]) or (pde-4 [WBGene00020114]) or (pde-6 [WBGene00022389]) | -